One subsystem of 725.21 (emmamglass/PATHGENN), a genome-scale metabolic model of Haemophilus influenzae biotype aegyptius: 13 reactions and 15 genes.
The model file names no subsystems; reactions are grouped by the subsystem or pathway that their identifiers have in BiGG, VMH, KEGG or MetaCyc, so a group may be only a fragment of its pathway.
Gene identifiers with a prefix, such as acb:A1S_1269, appear to be sequence matches in KEGG and can belong to other species.

1. Urea-1-carboxylate amidohydrolase, EC 3.5.1.54
   Allophanate + H2O + 3 H+ => 2 NH3 + 2 CO2  (cytosol)
   Genes: acb:A1S_1269 or rle:pRL100433 or ndp:E2C04_14660

2. L-erythro-4-Hydroxyglutamate:2-oxoglutarate aminotransferase, EC 2.6.1.1, 2.6.1.23
   (2S,4R)-2-amino-4-hydroxypentanedioate + 2-Oxoglutarate <=> (2R)-2-hydroxy-4-oxopentanedioate + L-Glutamate  (cytosol)
   Genes: hif:HIBPF_10190

3. ATP-L-glutamate 5-phosphotransferase, EC 2.7.2.11
   ATP + L-Glutamate <=> ADP + L-Glutamyl 5-phosphate  (cytosol)
   Genes: hie:R2846_1416

4. Glutamate-5-Semialdehyde Dehydrogenase, Glyoxysome, EC 1.2.1.41
   L-Glutamyl 5-phosphate + NADPH + H+ => L-Glutamate5-semialdehyde + NADP + Phosphate  (cytosol)
   Genes: hif:HIBPF_06140

5. 1-pyrroline-5-carboxylate reductase, EC 1.5.1.2
   L-Proline + NADP <=> 1-Pyrroline-5-carboxylate + NADPH + 2 H+  (cytosol)
   Genes: hif:HIBPF_02520 or aka:TKWG_11425 or aan:D7S_01994

6. 1-pyrroline-5-carboxylate reductase, EC 1.5.1.2
   NAD + L-Proline <=> NADH + 2 H+ + 1-Pyrroline-5-carboxylate  (cytosol)
   Genes: hif:HIBPF_02520 or aka:TKWG_11425 or aan:D7S_01994

7. HPROa, EC 1.5.1.2
   trans-4-Hydroxy-L-proline + NAD <=> 3-Hydroxy-L-1-pyrroline-5-carboxylate + NADH + 2 H+  (cytosol)
   Genes: hif:HIBPF_02520 or aka:TKWG_11425 or aan:D7S_01994

8. L-hydroxyproline dehydrogenase (NADP), EC 1.5.1.2
   NADP + trans-4-Hydroxy-L-proline <=> NADPH + 2 H+ + 3-Hydroxy-L-1-pyrroline-5-carboxylate  (cytosol)
   Genes: hif:HIBPF_02520 or aka:TKWG_11425 or aan:D7S_01994

9. rxn05124, EC 1.4.3.-, 1.4.3.M3
   gamma-L-Glutamylputrescine + H2O + O2 => gamma-glutamyl-gamma-butyraldehyde + NH3 + H2O2  (cytosol)
   Genes: hif:HIBPF_18330

10. Creatinine iminohydrolase, EC 3.5.4.1, 3.5.4.21
   Creatinine + H2O + H+ <=> N-Methylhydantoin + NH3  (cytosol)
   Genes: sutk:FG381_03895

11. 4-Guanidinobutanamide amidohydrolase, EC 3.5.1.4
   4-Guanidinobutanamide + H2O => 4-Guanidinobutanoate + NH3  (cytosol)
   Genes: vei:Veis_0353 or lagg:B0E33_10030

12. Acetyl-Coa:Putrescine N-Acetyltransferase, EC 2.3.1.57
   Putrescine + Acetyl-CoA => N-Acetylputrescine + CoA + H+  (cytosol)
   Genes: ock:EXM22_13770

13. Carbamoyl-phosphate:L-ornithine carbamoyltransferase, EC 2.1.3.3
   Ornithine + Carbamoylphosphate => Phosphate + H+ + Citrulline  (cytosol)
   Genes: hin:HI0596

Subsystem: Arginine and proline metabolism